Nicotinate and nicotinamide metabolism in Homo sapiens
Subsystem of Generic genome-scale metabolic model of Homo sapiens (saracardoso/Metabolic_Models), a genome-scale metabolic model of Homo sapiens. It holds 37 reactions and 49 genes.

reaction | equation | compartment | EC | gene rule | PMID
HMR_0712 | isocitrate + NADP+ => AKG + CO2 + NADPH | peroxisome | 1.1.1.42 | IDH1 or IDH2 | 15173171, 10521434
HMR_3992 | 2 ferricytochrome B5 + NADH <=> 2 ferrocytochrome B5 + H+ + NAD+ | cytosol | 1.6.2.2 | CYB5R4 or CYB5R3 or CYB5R1 or CYB5R2 or CYB5R5 | 2500149, 6841358, 7294831, 8143727
HMR_4228 | 3-hydroxyanthranilate + O2 => 2-amino-3-carboxymuconate semialdehyde + H+ | cytosol | 1.13.11.6 | HAAO | 12007609
HMR_4263 | H2O + NAD+ => AMP + 2 H+ + nicotinamide D-ribonucleotide | cytosol | 3.6.1.22 | NUDT12 | -
HMR_4259 | H2O + nicotinamide D-ribonucleotide => H+ + NH3 + nicotinate ribonucleotide | cytosol | 3.5.1.42 | - | 7021549
HMR_4252 | H2O + nicotinate ribonucleotide => nicotinate D-ribonucleoside + Pi | cytosol | 3.1.3.5 | ACP3 or NT5C2 or NT5C1A or NT5C3A or NT5C or NT5E or NT5C3B or RBAK or NT5C1B or NT5M or NT5C1B-RDH14 | 11690631, 17405878, 6284244, 7999131
HMR_4253 | ATP + nicotinate D-ribonucleoside => ADP + H+ + nicotinate ribonucleotide | cytosol | - | NMRK2 or NMRK1 | -
HMR_4254 | H+ + nicotinate + PRPP <=> nicotinate ribonucleotide + PPi | cytosol | 2.4.2.11 | NAPRT | 17604275
HMR_4257 | ATP + H+ + nicotinate ribonucleotide <=> deamido-NAD + PPi | cytosol | 2.7.7.1, 2.7.7.18 | NMNAT2 or NMNAT3 or NMNAT1 | -
HMR_4255 | deamido-NAD + H2O => AMP + 2 H+ + nicotinate ribonucleotide | cytosol | 3.6.1.22, 3.6.1.9 | NUDT12 or ENPP3 or ENPP1 | 11579996, 11946484
HMR_4260 | ATP + deamido-NAD + glutamine + H2O => AMP + glutamate + H+ + NAD+ + PPi | cytosol | 6.3.5.1 | NADSYN1 | 11947665, 12547821, 2107886
HMR_4261 | ATP + deamido-NAD + NH3 => AMP + NAD+ + PPi | cytosol | 6.3.5.1 | NADSYN1 | -
HMR_4662 | nicotinate D-ribonucleoside + Pi => H+ + nicotinate + ribose-1-phosphate | cytosol | 2.4.2.1 | PNP | 2301, 37803
HMR_8791 | H+ + nicotinamide + ribose-1-phosphate <=> nicotinamide ribonucleoside + Pi | cytosol | 2.4.2.1 | PNP | -
HMR_4265 | ATP + nicotinamide ribonucleoside => ADP + H+ + nicotinamide D-ribonucleotide | cytosol | 2.7.1.22 | NMRK2 or NMRK1 | -
HMR_4262 | nicotinamide D-ribonucleotide + PPi <=> H+ + nicotinamide + PRPP | cytosol | 2.4.2.12 | NAMPT | 12555668, 1443581, 14612543, 4344987, 6176238
HMR_7676 | nicotinamide + SAM => 1-methylnicotinamide + SAH | cytosol | 2.1.1.1 | NNMT | -
HMR_7677 | 1-methylnicotinamide + H2O + O2 => H+ + H2O2 + N1-methyl-4-pyridone-5-carboxamide | cytosol | 1.2.3.1 | AOX1 | -
HMR_7678 | 1-methylnicotinamide + H2O + O2 => H+ + H2O2 + N1-methyl-2-pyridone-5-carboxamide | cytosol | 1.2.3.1 | AOX1 | -
HMR_4251 | 2 H+ + PRPP + quinolinate => CO2 + nicotinate ribonucleotide + PPi | cytosol | 2.4.2.19 | QPRT | 17868694
HMR_4264 | H2O + nicotinamide D-ribonucleotide => nicotinamide ribonucleoside + Pi | cytosol | 3.1.3.5 | ACP3 or NT5C2 or NT5C1A or NT5C3A or NT5C or NT5E or NT5C3B or NT5C1B or NT5M or NT5C1B-RDH14 | -
Nicotinamide-Nucleotide Adenylyltransferase | ATP + H+ + nicotinamide D-ribonucleotide => NAD+ + PPi | cytosol | 2.7.4.6 | NMNAT2 or NMNAT3 | -
HMR_4267 | ATP + H+ + nicotinamide D-ribonucleotide => NAD+ + PPi | mitochondria | 2.7.7.1 | NMNAT2 or NMNAT3 or NMNAT1 | -
HMR_4268 | ATP + NAD+ => ADP + H+ + NADP+ | mitochondria | 2.7.1.23 | NADK or NADK2 | 11594753
HMR_4269 | ATP + NAD+ => ADP + H+ + NADP+ | cytosol | 2.7.1.23 | NADK or NADK2 | 11594753
HMR_4270 | H2O + NADP+ => NAD+ + Pi | cytosol | 3.1.3.2 | ACP3 or ACP5 or ACP4 or ACP1 or PXYLP1 or ACP6 or ACP7 | -
HMR_4276 | ATP + H+ + nicotinate ribonucleotide <=> deamido-NAD + PPi | nucleus | 2.7.7.1 | NMNAT1 | -
HMR_4278 | ATP + deamido-NAD + NH3 => AMP + NAD+ + PPi | nucleus | 6.3.5.1 | NADSYN1 | -
HMR_4279 | ATP + NAD+ => ADP + H+ + NADP+ | nucleus | 2.7.1.23 | NADK or NADK2 | 11594753
HMR_7142 | H2O + NAD+ => ADP-ribose + H+ + nicotinamide | extracellular | 3.2.2.5 | CD38 or BST1 | -
HMR_7143 | H2O + NAD+ => ADP-ribose + H+ + nicotinamide | cytosol | 3.2.2.5 | CD38 or BST1 | -
HMR_7623 | [protein]-L-arginine + NAD+ => [protein]-omega-N-(ADP-D-ribosyl)-L-arginine + H+ + nicotinamide | cytosol | 2.4.2.31 | SIRT6 or ART4 or ART1 or ART3 or ART5 | -
HMR_7625 | [protein]-L-arginine + H2O + NAD+ => [protein] + H+ + N(omega)-(ADP-D-ribosyl)-L-arginine + nicotinamide | cytosol | 2.4.2.31 | SIRT6 or ART4 or ART1 or ART3 or ART5 | -
HMR_7627 | H2O + NADP+ => ADP-ribose-2-phosphate + H+ + nicotinamide | cytosol | 3.2.2.5 | CD38 or BST1 | -
HMR_8788 | H2O + NADP+ => ADP-ribose-2-phosphate + H+ + nicotinamide | extracellular | 3.2.2.5 | CD38 or BST1 | -
HMR_8790 | ATP + H+ + nicotinamide D-ribonucleotide => NAD+ + PPi | nucleus | 2.7.7.1 | NMNAT1 | -
Nicotinate-Nucleotide Adenylyltransferase, Mitochondrial | ATP + H+ + nicotinate ribonucleotide => PPi + deamido-NAD | mitochondria | 2.7.7.18 | NMNAT3 | 12574164